Fructose and mannose metabolism in Methylocella silvestris (strain BL2 / DSM 15510 / NCIMB 13906)
Subsystem of Path2Models BMID000000141260, a genome-scale metabolic model of Methylocella silvestris (strain BL2 / DSM 15510 / NCIMB 13906). It holds 16 reactions and 20 genes.
The model assigns no subsystems; reactions are grouped by the KEGG pathway of their KEGG reaction, so a group may be only a fragment of its pathway. Arrows are two-way because the pipeline did not curate directions.

- D-fructofuranose 1,6-bisphosphate(4-) <=> D-glyceraldehyde 3-phosphate + glycerone phosphate in the intracellular. D-fructose-1,6-bisphosphate D-glyceraldehyde-3-phosphate-lyase (glycerone-phosphate-forming) (EC 4.1.2.13), encoded by Msil_1194 or MetaCyc_GCND_1218_MONOMER.
- glycerone phosphate <=> D-glyceraldehyde 3-phosphate in the intracellular. D-glyceraldehyde-3-phosphate aldose-ketose-isomerase (EC 5.3.1.1), encoded by Msil_0508 or MetaCyc_GCND_517_MONOMER.
- D-glyceraldehyde + glycerone phosphate <=> D-fructofuranose 1-phosphate(2-) in the intracellular. D-Fructose 1-phosphate D-glyceraldehyde-3-phosphate-lyase (EC 4.1.2.13), encoded by Msil_1194 or MetaCyc_GCND_1218_MONOMER.
- (S)-lactaldehyde + glycerone phosphate <=> L-fuculose 1-phosphate(2-) in the intracellular. L-Fuculose-1-phosphate lactaldehyde-lyase (EC 4.1.2.17), encoded by Msil_1122.
- H2O + D-fructofuranose 1,6-bisphosphate(4-) <=> beta-D-fructofuranose 6-phosphate(2-) + phosphate in the intracellular. D-Fructose-1,6-bisphosphate 1-phosphohydrolase (EC 3.1.3.11), encoded by Msil_1191 or MetaCyc_GCND_1215_MONOMER.
- H(+) + ADP + beta-D-fructofuranose 6-phosphate(2-) <=> beta-D-fructofuranose + ATP in the intracellular. ATP:D-fructose 6-phosphotransferase (EC 2.7.1.1, 2.7.1.4), encoded by Msil_0618.
- beta-D-fructofuranose 6-phosphate(2-) <=> D-mannopyranose 6-phosphate(2-) in the intracellular. D-mannose-6-phosphate aldose-ketose-isomerase (EC 5.3.1.8), encoded by Msil_0663 or Msil_1059 or Msil_1595 or MetaCyc_GCND_1082_MONOMER or MetaCyc_GCND_677_MONOMER.
- 2 H(+) + D-mannopyranose 6-phosphate(2-) + Protein histidine <=> D-mannopyranose + Protein N(pi)-phospho-L-histidine in the intracellular. Protein-N(pai)-phosphohistidine:sugar N(pai)-phosphotransferase (EC 2.7.1.69), encoded by Msil_0252.
- H(+) + D-mannopyranose 6-phosphate(2-) + ADP <=> D-mannopyranose + ATP in the intracellular. ATP:D-mannose 6-phosphotransferase (EC 2.7.1.1, 2.7.1.7), encoded by Msil_0252.
- alpha-D-mannose 1-phosphate(2-) <=> D-mannopyranose 6-phosphate(2-) in the intracellular. D-mannose 6-phosphate 1,6-phosphomutase (EC 5.4.2.8), encoded by Msil_2810 or MetaCyc_GCND_796_MONOMER.
- H(+) + D-fructofuranose 1,6-bisphosphate(4-) + ADP <=> ATP + beta-D-fructofuranose 6-phosphate(2-) in the intracellular. ATP:D-fructose-6-phosphate 1-phosphotransferase (EC 2.7.1.11), encoded by Msil_1191.
- H(+) + D-fructofuranose 1,6-bisphosphate(4-) + phosphate <=> diphosphate(3-) + beta-D-fructofuranose 6-phosphate(2-) in the intracellular. diphosphate:D-fructose-6-phosphate 1-phosphotransferase (EC 2.7.1.90), encoded by Msil_1191.
- H(+) + GTP + alpha-D-mannose 1-phosphate(2-) <=> diphosphate(3-) + GDP-alpha-D-mannose in the intracellular. GTP:alpha-D-mannose-1-phosphate guanylyltransferase (EC 2.7.7.13), encoded by Msil_1595 or MetaCyc_GCND_1624_MONOMER.
- H2O + GDP-4-dehydro-6-deoxy-alpha-D-mannose(2-) <=> GDP-alpha-D-mannose in the intracellular. GDP-mannose 4,6-hydro-lyase (GDP-4-dehydro-6-deoxy-D-mannose-forming) (EC 4.2.1.47), encoded by Msil_0082 or MetaCyc_GCND_82_MONOMER.
- H(+) + GDP-alpha-D-mannose + phosphate <=> H(+) + GDP(2-) + alpha-D-mannose 1-phosphate(2-) in the intracellular. GDP:D-mannose-1-phosphate guanylyltransferase (EC 2.7.7.22), encoded by Msil_1595 or MetaCyc_GCND_1624_MONOMER.
- H(+) + GDP-4-dehydro-6-deoxy-alpha-D-mannose(2-) + NADPH <=> GDP-beta-L-fucose(2-) + NADP(+) in the intracellular. GDP-L-fucose:NADP+ 4-oxidoreductase (3,5-epimerizing) (EC 1.1.1.271), encoded by Msil_0081.

Genes: Msil_1194, MetaCyc_GCND_1218_MONOMER, Msil_0508, MetaCyc_GCND_517_MONOMER, Msil_1191, MetaCyc_GCND_1215_MONOMER, Msil_0252, Msil_0618, Msil_0663, Msil_1059, Msil_1595, MetaCyc_GCND_1082_MONOMER, MetaCyc_GCND_677_MONOMER, Msil_2810, MetaCyc_GCND_796_MONOMER, Msil_0081, Msil_0082, MetaCyc_GCND_82_MONOMER, MetaCyc_GCND_1624_MONOMER, Msil_1122